SGB_010 (petemeng/metagenomics-best-practices): pyrimidine ribonucleosides degradation
Organism: an organism or community that the file does not name
5 reactions and 2 genes.

1. Uridine:phosphate alpha-D-ribosyltransferase (rxn01366_c0), EC 2.4.2.2, 2.4.2.4
   Phosphate + Uridine ⇌ Uracil + Ribose 1-phosphate  (cytosol)
   Genes: SGB_010__k141_4887_75

2. deoxyuridine:orthophosphate 2-deoxy-D-ribosyltransferase (rxn01799_c0), EC 2.4.2.2, 2.4.2.4
   Phosphate + Deoxyuridine ⇌ Uracil + deoxyribose-1-phosphate  (cytosol)
   Genes: SGB_010__k141_11381_2 or SGB_010__k141_4887_75

3. Cytidine:orthophosphate alpha-D-ribosyltransferase (rxn01648_c0), EC 2.4.2.2, 2.4.2.4
   Phosphate + Cytidine ⇌ Cytosine + Ribose 1-phosphate  (cytosol)
   Genes: SGB_010__k141_4887_75

4. 5-fluorouridine:phosphate alpha-D-ribosyltransferase (rxn11757_c0), EC 2.4.2.2, 2.4.2.3
   Ribose 1-phosphate + 5-FU ⇌ Phosphate + 5-Fluorouridine  (cytosol)

5. Pyrimidine-nucleoside:orthophosphate alpha-D-ribosyltransferase (rxn01650_c0), EC 2.4.2.2, 2.4.2.4
   Phosphate + N-D-Ribosylpyrimidine → H+ + Ribose 1-phosphate + Pyrimidine  (cytosol)
   Genes: SGB_010__k141_4887_75